One subsystem of protein (wtscott31/megasphaera-mjr8396c-gem), a genome-scale metabolic model of an organism or community that the file does not name: 23 reactions and 7 genes.

reaction | equation | compartment | EC | gene rule | PMID
ATP phosphohydrolase (protein-secreting) | H2O + ATP => Phosphate + H+ + ADP | cytosol | 7.1.2.2 | WP_038445151.1 or WP_003806539.1 | -
NAD+ phosphohydrolase | H2O + NAD => 2 H+ + AMP + Nicotinamide ribonucleotide | cytosol | 3.6.1.23, 3.6.1.9 | WP_021913806.1 or WP_038445160.1 | -
ATP:5-hydroxymethyldeoxycytidylate phosphotransferase | ADP + 2'-Deoxy-5-hydroxymethylcytidine-5'-diphosphate <=> H+ + ATP + 5-Hydroxymethyldeoxycytidylate | cytosol | 2.7.4.12, 2.7.4.13, 2.7.4.9 | WP_003807542.1 | -
FAD nucleotidohydrolase | H2O + FAD => 2 H+ + AMP + FMN | cytosol | 3.6.1.23, 3.6.1.9 | WP_021913806.1 or WP_038445160.1 | -
TMDSf | 5-10-Methylenetetrahydrofolate + dUMP + FMNH2 <=> H+ + FMN + Tetrahydrofolate + dTMP | cytosol | 2.1.1.45 | WP_038444131.1 | -
ATP:dTMP phosphotransferase | H+ + ATP + dTMP <=> ADP + dTDP | cytosol | 2.7.4.12, 2.7.4.13, 2.7.4.9 | WP_003807542.1 | -
UDP-glucose glucophosphohydrolase | H2O + UDP-glucose => 2 H+ + UMP + Glucose-1-phosphate | cytosol | 3.6.1.23, 3.6.1.9 | WP_021913806.1 or WP_038445160.1 | -
GTP diphosphohydrolase (diphosphate-forming) | H2O + GTP => PPi + 2 H+ + GMP | cytosol | 3.6.1.23, 3.6.1.9 | WP_021913806.1 or WP_038445160.1 | -
3'-phosphoadenylyl-sulfate sulfohydrolase | H2O + 3-phosphoadenylylsulfate => 2 H+ + Adenosine 3-5-bisphosphate + Sulfate | cytosol | 3.6.1.23, 3.6.1.9 | WP_021913806.1 or WP_038445160.1 | -
Uridine triphosphate pyrophosphohydrolase | H2O + UTP => PPi + 2 H+ + UMP | cytosol | 3.6.1.23, 3.6.1.9 | WP_021913806.1 or WP_038445160.1 | -
Inosine 5'-triphosphate pyrophosphohydrolase | H2O + ITP => PPi + 2 H+ + IMP | cytosol | 3.6.1.23, 3.6.1.9 | WP_021913806.1 or WP_038445160.1 | -
2'-Deoxyguanosine 5'-triphosphate diphosphohydrolase | H2O + dGTP => PPi + 2 H+ + dGMP | cytosol | 3.6.1.23, 3.6.1.9 | WP_021913806.1 or WP_038445160.1 | -
ATP:(d)GMP phosphotransferase | H+ + ATP + dGMP <=> ADP + dGDP | cytosol | 2.7.4.12, 2.7.4.13, 2.7.4.9 | WP_003807542.1 or WP_003808618.1 | -
dUTP nucleotidohydrolase | H2O + dUTP => PPi + 2 H+ + dUMP | cytosol | 3.6.1.23, 3.6.1.9 | WP_021913806.1 or WP_038445160.1 | -
ATP:dUMP phosphotransferase | H+ + ATP + dUMP <=> ADP + dUDP | cytosol | 2.7.4.12, 2.7.4.13, 2.7.4.9 | WP_003807542.1 | -
5,10-Methylenetetrahydrofolate:dUMP C-methyltransferase | 5-10-Methylenetetrahydrofolate + dUMP => Dihydrofolate + dTMP | cytosol | 2.1.1.45 | WP_038444131.1 | -
XTP pyrophosphohydrolase | H2O + XTP => PPi + 2 H+ + XMP | cytosol | 3.6.1.23, 3.6.1.9 | WP_021913806.1 or WP_038445160.1 | -
Deamino-NAD+ nucleotidohydrolase | H2O + Deamido-NAD => 2 H+ + AMP + Nicotinate ribonucleotide | cytosol | 3.6.1.23, 3.6.1.9 | WP_021913806.1 or WP_038445160.1 | -
Dephospho-CoA nucleotidohydrolase | H2O + Dephospho-CoA => 2 H+ + AMP + Phosphopantetheine | cytosol | 3.6.1.23, 3.6.1.9 | WP_021913806.1 or WP_038445160.1 | -
2'-Deoxyinosine-5'-triphosphate pyrophosphohydrolase | H2O + dITP => PPi + 2 H+ + dIMP | cytosol | 3.6.1.23, 3.6.1.9 | WP_021913806.1 or WP_038445160.1 | -
Dinucleotide nucleotidohydrolase | H2O + Dinucleotide => 2 Mononucleotide | cytosol | 3.6.1.23, 3.6.1.9 | WP_021913806.1 or WP_038445160.1 | -
ATP:deoxynucleoside-phosphate phosphotransferase | ATP + Deoxynucleoside phosphate <=> ADP + Deoxynucleoside diphosphate | cytosol | 2.7.4.12, 2.7.4.13, 2.7.4.9 | WP_003807542.1 | -
inosine triphosphate pyrophosphatase | H2O + 6-Thioinosine-5'-triphosphate => PPi + H+ + 6-Thioinosine 5'-monophosphate | cytosol | 3.6.1.23, 3.6.1.9 | WP_021913806.1 or WP_038445160.1 | -

Genes: WP_038445151.1, WP_003806539.1, WP_021913806.1, WP_038445160.1, WP_003807542.1, WP_003808618.1, WP_038444131.1

Subsystem: pyrimidine deoxyribonucleotides de novo biosynthesis I